One subsystem of AGORA2 Pseudomonas aeruginosa MRW44 1, a genome-scale metabolic model of Pseudomonas aeruginosa MRW44 1, version 2.01: 13 reactions and 35 genes.
Reactions are grouped by the subsystem they have in other AGORA2 strains.

1. thiol-containing-reductant:hydroperoxide oxidoreductase
   2 Aryl thiol + Hydroperoxide <=> H2O + alcohol + Oxidized thiol-containing reductant (R-S-S-R)  (cytoplasm)
   Genes: WP_003083605.1 or A542_RS0115800 or WP_003086262.1

2. 2-mercaptoethanesulfonate,acetoacetate:NADP+ oxidoreductase
   Acetoacetate + Coenzyme M + NADP+ <=> CO2 + NADPH + 2-(2-Oxopropylthio)ethanesulfonate  (cytoplasm)
   Genes: WP_003097640.1 or WP_003114229.1

3. S-Methyl-3-phospho-1-thio-D-glycerate phosphohydrolase
   H2O + S-Methyl-3-phospho-1-thio-D-glycerate <=> H+ + S-Methyl-1-thio-D-glycerate + phosphate  (cytoplasm)
   Genes: A542_RS0124010 or WP_003113435.1 or A542_RS0120585 or WP_003113205.1

4. Sulfoacetaldehyde acetyltransferase, EC 2.3.3.15
   phosphate + Sulfoacetaldehyde => Acetyl phosphate + H+ + Sulfite  (cytoplasm)
   Genes: A542_RS0117470

5. AMP,sulfite:(FAD) oxidoreductase, EC 1.8.99.2
   AMP + FAD + 2 H+ + Sulfite <=> 5-adenylyl sulfate(2-) + FADH2  (cytoplasm)
   Genes: A542_RS0116405 and A542_RS0116410

6. sulfite reductase (NADPH2), EC 1.8.1.2
   5 H+ + 3 NADPH + Sulfite => 3 H2O + Hydrogen sulfide + 3 NADP+  (cytoplasm)
   Genes: 1198629.3.2575_14.peg or 1198629.3.4409_14.peg

7. Thiosulfate thiol sulfurtransferase
   2 Reduced glutathione + thiosulfate(2-) <=> Oxidized glutathione + Hydrogen sulfide + Sulfite  (cytoplasm)
   Genes: A542_RS0117380 or A542_RS0115185 or A542_RS0104735

8. Thiosulfate Sulfurtransferase, EC 2.8.1.1
   hydrogen cyanide + thiosulfate(2-) <=> H+ + Sulfite + thiocyanate  (cytoplasm)
   Genes: A542_RS0120680

9. Sulfate adenyltransferase, EC 2.7.7.4
   ATP + GTP + H2O + sulfate => 5-adenylyl sulfate(2-) + GDP + phosphate + Diphosphate  (cytoplasm)
   Genes: (WP_003094311.1 or A542_RS0113955) and A542_RS0113960

10. Taurine dioxygenase, EC 1.14.11.17
   2-Oxoglutarate + O2 + Taurine => Aminoacetaldehyde + CO2 + H+ + Sulfite + Succinate  (cytoplasm)
   Genes: A542_RS0109245 or A542_RS0116470

11. FMN-dependent monooxygenase taurine
   Reduced FMN + O2 + Taurine => Aminoacetaldehyde + FMN + H2O + H+ + Sulfite  (cytoplasm)
   Genes: A542_RS0128175 or A542_RS0118585 or A542_RS0126095 or A542_RS0118595 or WP_019372469.1 or WP_003091910.1

12. AMP,sulfite:thioredoxin-disulfide oxidoreductase(adenosine-5-phosphosulfate-forming), EC 1.8.4.10
   H2O + Phosphoadenosine phosphosulfate + Reduced thioredoxin => AMP + 2 H+ + phosphate + Sulfite + Oxidized thioredoxin  (cytoplasm)
   Genes: A542_RS0112345 and A542_RS0112345

13. Thioredoxin reductase (EC 1.8.1.9)
   H+ + NADPH + Oxidized thioredoxin <=> NADP+ + Reduced thioredoxin  (cytoplasm)
   Genes: A542_RS0106115 or WP_003093553.1 or A542_RS0118680 or A542_RS0117205 or A542_RS0121650

Subsystem: Sulfur metabolism